ModelinRefCondition_4ppcys (SystemsBioinformatics/cbmpy), a genome-scale metabolic model of an organism or community that the file does not name: subsystems with one or two reactions
The model file names no subsystems; reactions are grouped by the subsystem or pathway that their identifiers have in BiGG, VMH, KEGG or MetaCyc, so a group may be only a fragment of its pathway.

Nucleotide Metabolism
- ATP + Ammonium + UTP -> ADP + 2 H+ + Phosphate + CTP in the cytosol. CTP synthase (NH3) (EC 6.3.4.2), no gene assigned.

Peptidoglycan biosynthesis
- Undecaprenyl-diphospho-N-acetylmuramoyl-(N-acetylglucosamine)-L-ala-D-glu-meso-2,6-diaminopimeloyl-D-ala-D-ala -> H+ + Peptidoglycan subunit of Synechocystis sp. PCC8603 + Undecaprenyl diphosphate in the cytosol. Peptidoglycan subunit synthesis Synechocystis sp. PCC6803, no gene assigned.
- Peptidoglycan subunit of Synechocystis sp. PCC8603 [cytosol] -> Peptidoglycan subunit of Synechocystis sp. PCC8603 [periplasm]. Flypase, no gene assigned.

Vitamin B6 metabolism
- O2 + Pyridoxine <-> Hydrogen peroxide + Pyridoxal in the cytosol. pyridoxine oxidase (EC 1.1.3.12, 1.4.3.5), no gene assigned.
- O2 + Pyridoxine 5'-phosphate <-> Hydrogen peroxide + Pyridoxal 5'-phosphate in the cytosol. pyridoxine 5'-phosphate oxidase, no gene assigned.

Butanoate metabolism
- H2O + NADP+ + Succinic semialdehyde <-> 2 H+ + NADPH + Succinate in the cytosol. succinate-semialdehyde dehydrogenase (NADP) reversible, no gene assigned.
- CO2 + H2O <-> H+ + Bicarbonate in the cytosol. HCO3 equilibration reaction (EC 4.2.1.1), no gene assigned.

Glyoxylate Metabolism
- ATP + (R)-Glycerate -> ADP + H+ + 3-Phospho-D-glycerate in the cytosol. glycerate kinase (EC 2.7.1.31), no gene assigned.
- H+ + 2 Glyoxylate -> CO2 + 2-Hydroxy-3-oxopropanoate in the cytosol. glyoxalate carboligase (EC 4.1.1.47), no gene assigned.

Cofactor biosynthesis: Vitamin B12
- H2O + S-Adenosyl-L-methionine + Precorrin 5 -> H+ + Acetate + S-Adenosyl-L-homocysteine + Precorrin 6A in the cytosol. Precorrin 5 <=> Precorrin 6X (EC 2.1.1.152), no gene assigned.
- H+ + Precorrin 8 -> Hydrogenobyrinate in the cytosol. precorrin-8X methylmutase (EC 5.4.99.61), no gene assigned.

Tetrahydrobiopterin
- 2-Amino-4-hydroxy-6-(erythro-1,2,3-trihydroxypropyl)dihydropteridine triphosphate -> Inorganic triphosphate + 6-Pyruvoyl-5,6,7,8-tetrahydropterin in the cytosol. 6-pyruvoyltetrahydropterin synthase (EC 4.2.3.12), no gene assigned.

ROS Detoxification
- 2 Hydrogen peroxide -> O2 + 2 H2O in the cytosol. catalase (EC 1.11.1.21, 1.11.1.6), no gene assigned.

Heme Degradation
- 5 H+ + 3 O2 + 3 NADPH + Protoheme -> 3 H2O + 3 NADP+ + Biliverdin + Fe2+ + Carbon monoxide in the cytosol. Heme oxygenase 1 (EC 1.14.99.3), no gene assigned.
- H+ + NADPH + Biliverdin -> NADP+ + Bilirubin in the cytosol. Nad(p)h biliverdin reductase (EC 1.3.1.24), no gene assigned.

PHB byosynthesis
- H+ + NADPH + Acetoacetyl-CoA -> NADP+ + (R)-3-Hydroxybutyryl-CoA in the cytosol. acetoacetyl CoA reductase (EC 1.1.1.36), no gene assigned.
- (R)-3-Hydroxybutyryl-CoA + Growing PHB granule -> CoA + PHB granule in the cytosol. PHB synthetasa, no gene assigned.

Respiration
- ATP + Diphosphate <-> ADP + Inorganic triphosphate in the cytosol. polyphosphate kinase, no gene assigned.

Carbon fixation
- O2 + D-Ribulose 1,5-bisphosphate -> 2 H+ + 3-Phospho-D-glycerate + 2-Phosphoglycolate in the cytosol. Ribulose-bisphosphate carboxylase (EC 1.13.11, 4.1.1.39), no gene assigned.

TCA cycle
- NAD+ + Dihydrolipoamide <-> H+ + NADH + Lipoamide in the cytosol. Pyruvate dehydrogenase (dihydrolipoamide dehydrogenase) reversible (EC 1.8.1, 1.8.1.4), no gene assigned.

Amino Acid Metabolism
- NAD+ + H2O + L-Glutamate 5-semialdehyde -> 2 H+ + NADH + L-Glutamate in the cytosol. puta3 (EC 1.2.1.88, 1.5.1.12), no gene assigned.

Sulfur Cysteine and methionine metabolism
- 8 H+ + 6 Reduced ferredoxin + Sulfite -> 3 H2O + 6 Oxidized ferredoxin + Hydrogen sulfide in the cytosol. ferredoxin-sulfite reductase (EC 1.8.7.1), no gene assigned.

Nucleotides
- ATP + dIDP <-> ADP + dITP in the cytosol. nucleoside-diphosphate kinase (ATP_dIDP) (EC 2.7.4.6), no gene assigned.
- ATP + H+ + Sulfate -> Diphosphate + Adenosine 5'-phosphosulfate in the cytosol. sulfate adenylyltransferase (EC 2.7.7.4), no gene assigned.

cyanophycin metabolism
- 2 H2O + Cyanophycin (multi-Larginyl-poli [L--aspartic acid]) polimer (n+2) -> L-Aspartate + L-Arginine + Cyanophycin (multi-Larginyl-poli [L--aspartic acid]) polimer (n) in the cytosol. Cyanophycinase, no gene assigned.
- 2 ATP + L-Aspartate + L-Arginine + Cyanophycin (multi-Larginyl-poli [L--aspartic acid]) polimer (n) -> 2 ADP + 2 H+ + 2 Phosphate + Cyanophycin (multi-Larginyl-poli [L--aspartic acid]) polimer (n+2) in the cytosol. Cyanophycin sinthetase, no gene assigned.

Central Metabolism
- FAD [cytosol] + Glycerol 3-phosphate [cytosol] -> Dihydroxyacetone phosphate [cytosol] + FADH2 [extracellular space]. glycerol-3-phosphate dehydrogenase (FAD) (EC 1.1.5.3, 1.1.99.5), no gene assigned.
- CO2 + H2O + D-Ribulose 1,5-bisphosphate -> 2 H+ + 2 3-Phospho-D-glycerate in the cytosol. ribulose-bisphosphate carboxylase (EC 4.1.1.39), no gene assigned.

Steroid biosynthesis
- Squalene -> Diploptene in the cytosol. squalene mutase (cyclizing) (EC 5.4.99.17), no gene assigned.
- H2O + Squalene -> Diplopterol in the cytosol. squalene mutase (cyclizing) (EC 4.2.1.129), no gene assigned.

Purine metabolism
- ATP + IDP <-> ADP + ITP in the cytosol. nucleoside-diphosphate kinase (ATP_IDP) (EC 2.7.4.6), no gene assigned.
- Diphosphate + 5-Amino-1-(5-Phospho-D-ribosyl)imidazole-4-carboxamide <-> 5-Phospho-alpha-D-ribose 1-diphosphate + C04051 in the cytosol. adenine phosphoribosyltransferase (EC 2.4.2.7), no gene assigned.

Sterol Metabolism
- H+ + NADPH + 2 Farnesyl diphosphate -> NADP+ + 2 Diphosphate + Squalene in the cytosol. Squalene synthase (EC 2.5.1.21), no gene assigned.

beta-Alanine metabolism
- NAD+ + H2O + beta-Aminopropion aldehyde -> 2 H+ + NADH + beta-Alanine in the cytosol. beta-Aminopropion aldehyde_NAD+ oxidoreductase, no gene assigned.

Pyridoxine Metabolism
- 0.5 O2 + 2 H2O + Ammonium + Pyridoxal <-> 2 Hydrogen peroxide + Pyridoxamine in the cytosol. pyridoxal oxidase (EC 1.4.3.5), no gene assigned.

NAD Metabolism
- H+ + 5-Phospho-alpha-D-ribose 1-diphosphate + Nicotinamide -> Diphosphate + NMN in the cytosol. NMN synthetase (EC 2.4.2.12), no gene assigned.
- ATP + H2O + L-Glutamine + Deamino-NAD+ -> H+ + NAD+ + Diphosphate + L-Glutamate + AMP in the cytosol. NAD synthase (glutamine-hydrolysing) (EC 6.3.5.1), no gene assigned.

Pyrimidine metabolism
- H+ + Phosphoenolpyruvate + IDP -> Pyruvate + ITP in the cytosol. pyruvate kinase(5) (EC 2.7.1.40), no gene assigned.
- H+ + H2O + CTP -> Ammonium + UTP in the cytosol. dCTP deaminase (EC 3.5.4.13), no gene assigned.

Hydrogen production
- H+ + NADPH <-> NADP+ + H2 in the cytosol. Bidirectional [NiFe] Hydrogenase (EC 1.12.1.3, 1.12.1.5), no gene assigned.

Gluconeogenesis
- H+ + Pyruvate + Lipoamide -> CO2 + S-Acetyldihydrolipoamide in the cytosol. pyruvate dehydrogenase (lipoamide) (EC 1.2.4.1), no gene assigned.
- CoA + S-Acetyldihydrolipoamide <-> Acetyl-CoA + Dihydrolipoamide in the cytosol. pyruvate dehydrogenase (dihydrolipoamide) reversible (EC 2.3.1.12, 2.3.1.168), no gene assigned.

Glycine, serine, alanine, and threonine metabolism
- ATP + L-Aspartate -> ADP + 4-Phospho-L-aspartate in the cytosol. aspartate kinase, irreversible, no gene assigned.
- NAD+ + L-Homoserine <-> H+ + NADH + L-Aspartate 4-semialdehyde in the cytosol. homoserine dehydrogenase (NADH), no gene assigned.

Polyprenyl Metabolism
- Farnesyl diphosphate + 7 Isopentenyl diphosphate -> 7 Diphosphate + all trans Decaprenyl diphosphate in the cytosol. decaprenyl synthase (EC 2.5.1.91), no gene assigned.
- Isopentenyl diphosphate + all trans Decaprenyl diphosphate -> Diphosphate + Undecaprenyl diphosphate in the cytosol. undecaprenyl-diphosphate synthase, no gene assigned.

Phenylalanine metabolism
- O2 + Phenylpyruvate -> CO2 + 2-Hydroxyphenylacetate in the cytosol. Phenylpyruvate_oxygen oxidoreductase (hydroxylating,decarboxylating) (EC 1.13.11.27), no gene assigned.

Transport, Outer Membrane
- Bicarbonate [extracellular space] <-> Bicarbonate [periplasm]. Bicarbonate transport via diffusion (extracellular to periplasm), no gene assigned.

Glycogen and sucrose metabolism
- D-Fructose 6-phosphate + UDPglucose -> H+ + UDP + Sucrose 6-phosphate in the cytosol. sucrose phosphate synthase (EC 2.4.1.14), no gene assigned.
- H2O + Sucrose 6-phosphate -> Phosphate + Sucrose in the cytosol. sucrose-phosphate phosphatase (EC 3.1.3.24), no gene assigned.

Tyrosine metabolism
- H+ + 3,4-Dihydroxymandelaldehyde + NADH <-> 3,4-Dihydroxyphenylethyleneglycol + NAD+ in the cytosol. 3,4-Dihydroxyphenylethyleneglycol_NAD+ oxidoreductase (EC 1.1.1.1), no gene assigned.
- 3-(4-Hydroxyphenyl)pyruvate + O2 -> CO2 + Homogentisate in the cytosol. 4-Hydroxyphenylpyruvate_oxygen oxidoreductase (EC 1.13.11.27), no gene assigned.

Cholesterol metabolism
- Farnesyl diphosphate + Isopentenyl diphosphate -> Diphosphate + Geranylgeranyl diphosphate in the cytosol. farnesyltranstransferase (EC 2.5.1.29), no gene assigned.

Thiamin Biosynthesis
- Oxidized ferredoxin + L-Cysteine + L-Tyrosine + 1-deoxy-D-xylulose -> H+ + CO2 + H2O + Pyruvate + Ammonium + Reduced ferredoxin + 4-Hydroxy-benzyl alcohol + 4-Methyl-5-(2-hydroxyethyl)-thiazole in the cytosol. thiazole synthesis from xylulose, no gene assigned.

Thiamine metabolism
- 2 H+ + 5-amino-1-(5-phospho-D-ribosyl)imidazole -> Phosphate + 4-Amino-5-hydroxymethyl-2-methylpyrimidine + Glycolaldehyde in the cytosol. 4-amino-5-hydroxymethyl-2-methylpyrimidine synthetase, no gene assigned.

CoA Biosynthesis
- ATP + L-Cysteine + D-4'-Phosphopantothenate -> H+ + Diphosphate + AMP + N-((R)-4-Phosphopantothenoyl)-L-cysteine in the cytosol. 4'-Phosphopantothenate:L-cysteine ligase (EC 6.3.2, 6.3.2.5), no gene assigned.

Transport, extracellular
- Carbon monoxide [extracellular space] <-> Carbon monoxide [periplasm]. co transport via diffusion (extracellular to periplasm), no gene assigned.

Urea cycle/amino group metabolism
- H2O + L-Arginine -> Urea + Ornithine in the cytosol. arginase (EC 3.5.3.1), no gene assigned.

Calvin cycle/Pentose phosphate pathway
- ATP + D-Ribulose 5-phosphate -> ADP + H+ + D-Ribulose 1,5-bisphosphate in the cytosol. phosphoribulokinase (EC 2.7.1.19), no gene assigned.

Folate biosynthesis
- Dihydroneopterin -> Glycolaldehyde + 2-Amino-4-hydroxy-6-hydroxymethyl-7,8-dihydropteridine in the cytosol. dihydroneopterin aldolase, no gene assigned.
- 4-Aminobenzoate + 2-Amino-4-hydroxy-6-hydroxymethyl-7,8-dihydropteridine -> H2O + Dihydropteroate in the cytosol. Dihydropteroate synthase, no gene assigned.

Biomass and maintenance functions
- ATP + H2O -> ADP + Phosphate + H+ in the cytosol. Nucleoside-triphosphatase (ATP) (EC 3.6.1.15, 3.6.1.3, 3.6.1.5), no gene assigned.

Galactose metabolism
- H+ + UTP + D-Glucose 1-phosphate <-> Diphosphate + UDPglucose in the cytosol. UTP-glucose-1-phosphate uridylyltransferase, no gene assigned.
- ATP + D-Galactose -> ADP + H+ + alpha-D-Galactose 1-phosphate in the cytosol. galactokinase, no gene assigned.

IMP Biosynthesis
- CO2 + 5-amino-1-(5-phospho-D-ribosyl)imidazole <-> H+ + 5-amino-1-(5-phospho-D-ribosyl)imidazole-4-carboxylate in the cytosol. phosphoribosylaminoimidazole carboxylase (EC 4.1.1.21), no gene assigned.

Transport, ABC system
- ATP [cytosol] + H2O [cytosol] + Urea [periplasm] -> ADP [cytosol] + H+ [cytosol] + Phosphate [cytosol] + Urea [cytosol]. Urea transport via ABC system (periplasm), no gene assigned.

Vitamin B12 metabolism
- H+ + L-Threonine O-3-phosphate -> CO2 + D-1-Aminopropan-2-ol O-phosphate in the cytosol. threonine-phosphate decarboxylase, no gene assigned.

COA SYNTHESIS
- ATP + H+ + Pantetheine 4'-phosphate <-> Diphosphate + Dephospho-CoA in the cytosol. pantetheine-phosphate adenylyltransferase, no gene assigned.

Tryptophan metabolism
- NAD+ + H2O + Indole-3-acetaldehyde -> 2 H+ + NADH + Indole-3-acetate in the cytosol. aldehyde dehydrogenase (indole-3-acetaldehyde, NAD) (EC 1.2.1.3), no gene assigned.

Peptidoglycan Metabolism
- ATP + D-Alanyl-D-alanine + Reduced ferredoxin + UDP-N-acetylmuramoyl-L-alanyl-gamma-D-glutamyl-L-lysine -> ADP + Phosphate + Oxidized ferredoxin + UDP-N-acetylmuramoyl-L-alanyl-gamma-D-glutamyl-L-lysyl-D-alanyl-D-alanine in the cytosol. UDP-N-acetylmuramoyl-L-alanyl-D-glutamyl-L-lysyl-D-alanyl-D-alanine synthetase (gamma-glutamate) (EC 6.3.2.10), no gene assigned.

Glutathione metabolism
- Hydrogen peroxide + 2 Reduced glutathione <-> 2 H2O + Oxidized glutathione in the cytosol. glutathione peridoxase, no gene assigned.
- H2O + Reduced glutathione -> L-Glutamate + Cys-Gly in the cytosol. glutathione hydralase (periplasmic) (EC 3.4.19, 3.4.19.13), no gene assigned.

Glycine and Serine Metabolism
- NAD+ + 3-Phospho-D-glycerate -> H+ + NADH + 3-Phosphohydroxypyruvate in the cytosol. phosphoglycerate dehydrogenase reversible (EC 1.1.1.95), no gene assigned.
- 5,6,7,8-Tetrahydrofolate + L-Serine <-> H2O + Glycine + 5,10-Methylenetetrahydrofolate in the cytosol. glycine hydroxymethyltransferase, reversible (EC 2.1.2.1), no gene assigned.

Cofactor and Prosthetic Group Biosynthesis, Porphyrin and Chlorophyll Metabolism
- ATP + H2O + Co2+ + Hydrogenobyrinate a,c diamide -> ADP + 2 H+ + Phosphate + Cob(II)yrinate a,c diamide in the cytosol. cobaltochelatase (EC 6.6.1.2), no gene assigned.

Heme synthesis
- L-Glutamate 1-semialdehyde -> 5-Amino-4-oxopentanoate in the cytosol. glutamate-1-semialdehyde aminotransferase, no gene assigned.

Inositol phosphate metabolism
- D-Glucose 6-phosphate -> 1D-myo-Inositol 1-phosphate in the cytosol. myo-Inositol-1-phosphate synthase (EC 5.5.1.4), no gene assigned.

Terpenoid Biosynthesis
- 3 H+ + 3 NADPH + Geranylgeranyl diphosphate -> 3 NADP+ + Phytyl diphosphate in the cytosol. geranylgeranyl diphosphate reductase (EC 1.3.1.83), no gene assigned.

Phenylalanine, tyrosine and tryptophan biosynthesis
- chorismate + Ammonium -> H+ + Pyruvate + H2O + Anthranilate in the cytosol. Anthranilate synthase 2 (EC 4.1.3.27), no gene assigned.

Glycerolipid metabolism
- NAD+ + H2O + D-Glyceraldehyde <-> 2 H+ + NADH + (R)-Glycerate in the cytosol. D-Glyceraldehyde dehydrogenase (EC 1.2.1.3), no gene assigned.

Phylloquinone biosynthesis
- S-Adenosyl-L-methionine + Demethylphylloquinone -> H+ + S-Adenosyl-L-homocysteine + Phylloquinone in the cytosol. demethylphylloquinone methyltransferase (EC 2.1.1.163), no gene assigned.

Glycine, serine and threonine metabolism
- L-Serine -> Pyruvate + Ammonium in the cytosol. L-serine ammonia-lyase (EC 4.3.1.15, 4.3.1.17, 4.3.1.19), no gene assigned.

Methionine and cysteine metabolism
- Acetyl-CoA + L-Serine -> CoA + O-Acetyl-L-serine in the cytosol. serine O-acetyltransferase, irreversible, no gene assigned.

Purine synthesis
- ATP + Glycine + 5-Phospho-beta-D-ribosylamine -> ADP + H+ + Phosphate + N1-(5-Phospho-D-ribosyl)glycinamide in the cytosol. phosphoribosylglycinamide synthetase, no gene assigned.
- ATP + L-Aspartate + 5-amino-1-(5-phospho-D-ribosyl)imidazole-4-carboxylate <-> ADP + H+ + Phosphate + (S)-2-[5-Amino-1-(5-phospho-D-ribosyl)imidazole-4-carboxamido]succinate in the cytosol. phosphoribosylaminoimidazolesuccinocarboxamide synthase, no gene assigned.

UREA CYCLE
- 2 H+ + H2O + Urea -> CO2 + 2 Ammonium in the cytosol. urease (EC 3.5.1.5), no gene assigned.

Photorespiration/Glyoxylate Degredation
- H+ + Oxalate -> CO2 + Formate in the cytosol. oxalate decarboxylase (EC 4.1.1.2), no gene assigned.

Transport: Thylakoid Membrane
- O2 [thylakoid lumen] <-> O2 [cytosol]. O2 transport (diffusion), lumen, no gene assigned.
- H2O [thylakoid lumen] <-> H2O [cytosol]. H2O transport via diffusion (tilacoid), no gene assigned.

Aminosugar metabolism
- H2O + UDP-N-acetyl-D-glucosamine <-> H+ + UDP + N-Acetyl-D-mannosamine in the cytosol. UDP-N-acetyl-D-glucosamine 2-epimerase (Hydrolysis) (EC 3.2.1.183, 5.1.3.14, 5.1.3.7), no gene assigned.

Carbohydrate Metabolism
- (S)-2-Acetolactate + H+ <-> CO2 + R-Acetoin in the cytosol. Acetolactate decarboxylase (EC 4.1.1.5), no gene assigned.